Leukotriene metabolism in Homo sapiens (part 2 of 2)
Subsystem of blankName (saracardoso/Metabolic_Models), a genome-scale metabolic model of Homo sapiens. It holds 169 reactions and 205 genes.

84. MAR01161, EC 1.3.3.6
   5-oxo-12(R)-hydroxy-eicosa-(8E,10E,14Z)-trienoyl-CoA + O2 → 5-oxo-12(R)-hydroxy-eicosa-(2E,8E,10E,14Z)-tetraenoyl-CoA + H2O2  (mitochondria)
   Genes: ACOX3 or ACOX1
   Evidence: PMID 7649996

85. MAR01163, EC 4.2.1.17
   5-oxo-12(R)-hydroxy-eicosa-(2E,8E,10E,14Z)-tetraenoyl-CoA + H2O → 3(S),12(R)-dihydroxy-5-oxo-eicosa-(8E,10E,14Z)-trienoyl-CoA  (mitochondria)
   Genes: HADHA and EHHADH and ECHS1
   Evidence: PMID 7649996

86. MAR01165, EC 1.1.1.35, 1.1.1.211
   3(S),12(R)-dihydroxy-5-oxo-eicosa-(8E,10E,14Z)-trienoyl-CoA + NAD+ → 3,5-dioxo-12(R)-hydroxy-eicosa-(8E,10E,14Z)-trienoyl-CoA + H+ + NADH  (mitochondria)
   Genes: HSD17B10 and HADHA and HADH
   Evidence: PMID 7649996

87. MAR01167, EC 2.3.1.16, 1.1.1.211
   3,5-dioxo-12(R)-hydroxy-eicosa-(8E,10E,14Z)-trienoyl-CoA + CoA → 3-oxo-10(R)-hydroxy-octadeca-(6E,8E,12Z)-trienoyl-CoA + acetyl-CoA  (mitochondria)
   Genes: HADHA and HADHB and ACAA2
   Evidence: PMID 7649996

88. MAR01170, EC 3.1.2.2
   3-oxo-10(R)-hydroxy-octadeca-(6E,8E,12Z)-trienoyl-CoA + H2O → 3-oxo-10(R)-hydroxy-octadeca-(6E,8E,12Z)-trienoate + CoA + H+  (mitochondria)
   Genes: ACOT7 or ACOT2 or BAAT or ACOT4 or ACOT1 or ACOT6
   Evidence: PMID 11673457

89. MAR01162, EC 1.3.3.6
   5-oxo-12(R)-hydroxy-eicosa-(8E,10E,14Z)-trienoyl-CoA + O2 → 5-oxo-12(R)-hydroxy-eicosa-(2E,8E,10E,14Z)-tetraenoyl-CoA + H2O2  (peroxisome)
   Genes: ACOX3 or ACOX1
   Evidence: PMID 7649996

90. MAR01164, EC 4.2.1.17
   5-oxo-12(R)-hydroxy-eicosa-(2E,8E,10E,14Z)-tetraenoyl-CoA + H2O → 3(S),12(R)-dihydroxy-5-oxo-eicosa-(8E,10E,14Z)-trienoyl-CoA  (peroxisome)
   Genes: HADHA and EHHADH and ECI1 and ECI2
   Evidence: PMID 7649996

91. MAR01166, EC 1.1.1.35, 1.1.1.211
   3(S),12(R)-dihydroxy-5-oxo-eicosa-(8E,10E,14Z)-trienoyl-CoA + NAD+ → 3,5-dioxo-12(R)-hydroxy-eicosa-(8E,10E,14Z)-trienoyl-CoA + H+ + NADH  (peroxisome)
   Genes: ACAA1 and EHHADH and HSD17B4
   Evidence: PMID 7649996

92. MAR01168, EC 2.3.1.16
   3,5-dioxo-12(R)-hydroxy-eicosa-(8E,10E,14Z)-trienoyl-CoA + CoA → 3-oxo-10(R)-hydroxy-octadeca-(6E,8E,12Z)-trienoyl-CoA + acetyl-CoA  (peroxisome)
   Genes: ACAA1 and MYO5B
   Evidence: PMID 7649996

93. MAR01171, EC 3.1.2.2
   3-oxo-10(R)-hydroxy-octadeca-(6E,8E,12Z)-trienoyl-CoA + H2O → 3-oxo-10(R)-hydroxy-octadeca-(6E,8E,12Z)-trienoate + CoA + H+  (peroxisome)
   Genes: ACOT7 or ACOT2 or BAAT or ACOT4 or ACOT1 or ACOT6
   Evidence: PMID 11673457

94. MAR01186
   5-oxo-(6E)-12-epi-LTB4 ⇌ 5-oxo-12-HETE  (cytosol)
   Evidence: PMID 1326548, 7929234

95. MAR01190, EC 1.1.1.184
   5-oxo-(6E)-12-epi-LTB4 + H+ + NADPH ⇌ 6-trans-12-epi-LTB4 + NADP+  (cytosol)
   Genes: DHRS4 or CBR1 or CBR3
   Evidence: PMID 9694844

96. MAR01191, EC 1.1.1.184
   5-oxo-(6E)-12-epi-LTB4 + H+ + NADPH ⇌ 6-trans-12-epi-LTB4 + NADP+  (mitochondria)
   Genes: DHRS4 or CBR1 or CBR3
   Evidence: PMID 9694844

97. MAR01192, EC 1.1.1.184
   5-oxo-(6E)-12-epi-LTB4 + H+ + NADPH ⇌ 6-trans-12-epi-LTB4 + NADP+  (peroxisome)
   Genes: DHRS4 or CBR1 or CBR3
   Evidence: PMID 9694844

98. MAR01193, EC 1.14.14.1
   5-oxo-(6E)-12-epi-LTB4 + H+ + NADPH ⇌ 6,7-dihydro-5-oxo-12-epi-LTB4 + NADP+  (cytosol)
   Genes: CYP3A43 or CYP2D6 or CYP3A5 or CYP2C18 or CYP2E1 or CYP2J2 or CYP19A1 or CYP1B1 or CYP2C9 or CYP2C8 or CYP1A1 or CYP1A2 or CYP4B1 or CYP2U1 or CYP3A4 or CYP3A7 or CYP2C19 or CYP2S1 or CYP4F11 or CYP4Z1 or CYP4F12 or CYP4X1 or CYP4F8 or CYP2B6 or CYP2F1 or CYP2A13 or CYP2A7 or CYP2A6 or CYP3A7-CYP3A51P
   Evidence: PMID 9694844

99. MAR01197
   6,7-dihydro-12-epi-LTB4 + NADP+ ⇌ 6,7-dihydro-5-oxo-12-epi-LTB4 + H+ + NADPH  (cytosol)

100. MAR01200, EC 6.2.1.3
   5-oxo-12(S)-hydroxy-eicosa-(8E,10E,14Z)-trienoyl-CoA + AMP + PPi ⇌ 6,7-dihydro-5-oxo-12-epi-LTB4 + ATP + CoA  (cytosol)
   Genes: ACSL4 or ACSBG1 or ACSL3 or ACSBG2 or SLC27A2 or ACSL1 or ACSL6 or ACSL5 or MEIKIN
   Evidence: PMID 9784915

101. MAR01194, EC 1.14.14.1
   5-oxo-(6E)-12-epi-LTB4 + H+ + NADPH ⇌ 6,7-dihydro-5-oxo-12-epi-LTB4 + NADP+  (mitochondria)
   Genes: CYP3A43 or CYP2D6 or CYP3A5 or CYP2C18 or CYP2E1 or CYP2J2 or CYP19A1 or CYP1B1 or CYP2C9 or CYP2C8 or CYP1A1 or CYP1A2 or CYP4B1 or CYP2U1 or CYP3A4 or CYP3A7 or CYP2C19 or CYP2S1 or CYP4F11 or CYP4Z1 or CYP4F12 or CYP4X1 or CYP4F8 or CYP2B6 or CYP2F1 or CYP2A13 or CYP2A7 or CYP2A6 or CYP3A7-CYP3A51P
   Evidence: PMID 9694844

102. MAR01198
   6,7-dihydro-12-epi-LTB4 + NADP+ ⇌ 6,7-dihydro-5-oxo-12-epi-LTB4 + H+ + NADPH  (mitochondria)

103. MAR01201, EC 6.2.1.3
   5-oxo-12(S)-hydroxy-eicosa-(8E,10E,14Z)-trienoyl-CoA + AMP + PPi ⇌ 6,7-dihydro-5-oxo-12-epi-LTB4 + ATP + CoA  (mitochondria)
   Genes: ACSL4 or ACSBG1 or ACSL3 or ACSBG2 or SLC27A2 or ACSL1 or ACSL6 or ACSL5 or MEIKIN
   Evidence: PMID 9784915

104. MAR01195, EC 1.14.14.1
   5-oxo-(6E)-12-epi-LTB4 + H+ + NADPH ⇌ 6,7-dihydro-5-oxo-12-epi-LTB4 + NADP+  (endoplasmic reticulum)
   Genes: CYP3A43 or CYP2D6 or CYP3A5 or CYP2C18 or CYP2E1 or CYP2J2 or CYP19A1 or CYP1B1 or CYP2C9 or CYP2C8 or CYP1A1 or CYP1A2 or CYP4B1 or CYP2U1 or CYP3A4 or CYP3A7 or CYP2C19 or CYP2S1 or CYP4F11 or CYP4Z1 or CYP4F12 or CYP4X1 or CYP4F8 or CYP2B6 or CYP2F1 or CYP2A13 or CYP2A7 or CYP2A6 or CYP3A7-CYP3A51P
   Evidence: PMID 9694844

105. MAR01202, EC 6.2.1.3
   5-oxo-12(S)-hydroxy-eicosa-(8E,10E,14Z)-trienoyl-CoA + AMP + PPi ⇌ 6,7-dihydro-5-oxo-12-epi-LTB4 + ATP + CoA  (endoplasmic reticulum)
   Genes: ACSL4 or ACSBG1 or ACSL3 or ACSBG2 or SLC27A2 or ACSL1 or ACSL6 or ACSL5 or MEIKIN
   Evidence: PMID 9784915

106. MAR01196, EC 1.14.14.1
   5-oxo-(6E)-12-epi-LTB4 + H+ + NADPH ⇌ 6,7-dihydro-5-oxo-12-epi-LTB4 + NADP+  (peroxisome)
   Genes: CYP3A43 or CYP2D6 or CYP3A5 or CYP2C18 or CYP2E1 or CYP2J2 or CYP19A1 or CYP1B1 or CYP2C9 or CYP2C8 or CYP1A1 or CYP1A2 or CYP4B1 or CYP2U1 or CYP3A4 or CYP3A7 or CYP2C19 or CYP2S1 or CYP4F11 or CYP4Z1 or CYP4F12 or CYP4X1 or CYP4F8 or CYP2B6 or CYP2F1 or CYP2A13 or CYP2A7 or CYP2A6 or CYP3A7-CYP3A51P
   Evidence: PMID 9694844

107. MAR01199
   6,7-dihydro-12-epi-LTB4 + NADP+ ⇌ 6,7-dihydro-5-oxo-12-epi-LTB4 + H+ + NADPH  (peroxisome)

108. MAR01203, EC 6.2.1.3
   5-oxo-12(S)-hydroxy-eicosa-(8E,10E,14Z)-trienoyl-CoA + AMP + PPi ⇌ 6,7-dihydro-5-oxo-12-epi-LTB4 + ATP + CoA  (peroxisome)
   Genes: ACSL4 or ACSBG1 or ACSL3 or ACSBG2 or SLC27A2 or ACSL1 or ACSL6 or ACSL5 or MEIKIN
   Evidence: PMID 9784915

109. MAR01204, EC 1.3.3.6
   5-oxo-12(S)-hydroxy-eicosa-(8E,10E,14Z)-trienoyl-CoA + O2 → 5-oxo-12(S)-hydroxy-eicosa-(2E,8E,10E,14Z)-tetraenoyl-CoA + H2O2  (mitochondria)
   Genes: ACOX3 or ACOX1
   Evidence: PMID 7649996

110. MAR01206, EC 4.2.1.17
   5-oxo-12(S)-hydroxy-eicosa-(2E,8E,10E,14Z)-tetraenoyl-CoA + H2O → 3(S),12(S)-dihydroxy-5-oxo-eicosa-(8E,10E,14Z)-trienoyl-CoA  (mitochondria)
   Genes: HADHA and EHHADH and ECHS1
   Evidence: PMID 7649996

111. MAR01208, EC 1.1.1.35, 1.1.1.211
   3(S),12(S)-dihydroxy-5-oxo-eicosa-(8E,10E,14Z)-trienoyl-CoA + NAD+ → 3,5-dioxo-12(S)-hydroxy-eicosa-(8E,10E,14Z)-trienoyl-CoA + H+ + NADH  (mitochondria)
   Genes: HSD17B10 and HADHA and HADH
   Evidence: PMID 7649996

112. MAR01210, EC 2.3.1.16, 1.1.1.211
   3,5-dioxo-12(S)-hydroxy-eicosa-(8E,10E,14Z)-trienoyl-CoA + CoA → 3-oxo-10(S)-hydroxy-octadeca-(6E,8E,12Z)-trienoyl-CoA + acetyl-CoA  (mitochondria)
   Genes: HADHA and HADHB and ACAA2
   Evidence: PMID 7649996

113. MAR01212, EC 3.1.2.2
   3-oxo-10(S)-hydroxy-octadeca-(6E,8E,12Z)-trienoyl-CoA + H2O → 3-oxo-10(S)-hydroxy-octadeca-(6E,8E,12Z)-trienoate + CoA + H+  (mitochondria)
   Genes: ACOT7 or ACOT2 or BAAT or ACOT4 or ACOT1 or ACOT6
   Evidence: PMID 11673457

114. MAR01205, EC 1.3.3.6
   5-oxo-12(S)-hydroxy-eicosa-(8E,10E,14Z)-trienoyl-CoA + O2 → 5-oxo-12(S)-hydroxy-eicosa-(2E,8E,10E,14Z)-tetraenoyl-CoA + H2O2  (peroxisome)
   Genes: ACOX3 or ACOX1
   Evidence: PMID 7649996

115. MAR01207, EC 4.2.1.17
   5-oxo-12(S)-hydroxy-eicosa-(2E,8E,10E,14Z)-tetraenoyl-CoA + H2O → 3(S),12(S)-dihydroxy-5-oxo-eicosa-(8E,10E,14Z)-trienoyl-CoA  (peroxisome)
   Genes: HADHA and EHHADH and ECI1 and ECI2
   Evidence: PMID 7649996

116. MAR01209, EC 1.1.1.35, 1.1.1.211
   3(S),12(S)-dihydroxy-5-oxo-eicosa-(8E,10E,14Z)-trienoyl-CoA + NAD+ → 3,5-dioxo-12(S)-hydroxy-eicosa-(8E,10E,14Z)-trienoyl-CoA + H+ + NADH  (peroxisome)
   Genes: ACAA1 and EHHADH and HSD17B4
   Evidence: PMID 7649996

117. MAR01211, EC 2.3.1.16
   3,5-dioxo-12(S)-hydroxy-eicosa-(8E,10E,14Z)-trienoyl-CoA + CoA → 3-oxo-10(S)-hydroxy-octadeca-(6E,8E,12Z)-trienoyl-CoA + acetyl-CoA  (peroxisome)
   Genes: ACAA1 and MYO5B
   Evidence: PMID 7649996

118. MAR01213, EC 3.1.2.2
   3-oxo-10(S)-hydroxy-octadeca-(6E,8E,12Z)-trienoyl-CoA + H2O → 3-oxo-10(S)-hydroxy-octadeca-(6E,8E,12Z)-trienoate + CoA + H+  (peroxisome)
   Genes: ACOT7 or ACOT2 or BAAT or ACOT4 or ACOT1 or ACOT6
   Evidence: PMID 11673457

119. MAR01245, EC 1.1.1.184
   20-COOH-10,11-dihydro-LTB4 + NADP+ → 20-COOH-LTB4 + H+ + NADPH  (mitochondria)
   Genes: DHRS4 or CBR1 or CBR3
   Evidence: PMID 9862787, 8847485

120. MAR01133, EC 1.2.1.3
   20-COOH-LTB4 + 2 H+ + NADH → 20-oxo-LTB4 + H2O + NAD+  (mitochondria)
   Genes: ALDH3A2 or ALDH2 or ALDH1B1 or ALDH9A1 or ALDH7A1
   Evidence: PMID 9799565, 9862787, 11368003 Closed in the default model.

121. MAR01247
   20-COOH-LTB4 + CoA + FAD + H2O + NAD+ → 18-COOH-LTB4 + acetyl-CoA + FADH2 + H+ + NADH  (mitochondria)

122. MAR01249, EC 6.2.1.3
   20-COOH-LTB4 + ATP + CoA ⇌ 20-CoA-20-oxo-LTB4 + AMP + PPi  (mitochondria)
   Genes: ACSL4 or ACSBG1 or ACSL3 or ACSBG2 or SLC27A2 or ACSL1 or ACSL6 or ACSL5 or MEIKIN
   Evidence: PMID 9784915

123. MAR01253, EC 1.3.3.6
   20-CoA-20-oxo-LTB4 + O2 → (18E)-20-oxo-20-CoA-LTB4 + H2O2  (mitochondria)
   Genes: ACOX3 or ACOX1
   Evidence: PMID 12054595

124. MAR01255, EC 4.2.1.17
   (18E)-20-oxo-20-CoA-LTB4 + H2O → 20-CoA-20-oxo-18r-hydroxy-LTB4  (mitochondria)
   Genes: HADHA and EHHADH and ECHS1
   Evidence: PMID 12054595

125. MAR01257, EC 1.1.1.35, 1.1.1.211
   20-CoA-20-oxo-18r-hydroxy-LTB4 + NAD+ → 18,20-dioxo-20-CoA-LTB4 + H+ + NADH  (mitochondria)
   Genes: HSD17B10 and HADHA and HADH
   Evidence: PMID 12054595

126. MAR01259, EC 2.3.1.16, 1.1.1.211
   18,20-dioxo-20-CoA-LTB4 + CoA → 18-CoA-18-oxo-dinor-LTB4 + acetyl-CoA  (mitochondria)
   Genes: HADHA and HADHB and ACAA2
   Evidence: PMID 12054595

127. MAR01261, EC 3.1.2.2
   18-CoA-18-oxo-dinor-LTB4 + H2O → CoA + H+ + omega-carboxy-trinor-LTB4  (mitochondria)
   Genes: ACOT7 or ACOT2 or BAAT or ACOT4 or ACOT1 or ACOT6
   Evidence: PMID 11673457

128. MAR01246, EC 1.1.1.184
   20-COOH-10,11-dihydro-LTB4 + NADP+ → 20-COOH-LTB4 + H+ + NADPH  (peroxisome)
   Genes: DHRS4 or CBR1 or CBR3
   Evidence: PMID 9862787, 8847485 Closed in the default model.

129. MAR01251, EC 6.2.1.3
   20-COOH-LTB4 + ATP + CoA ⇌ 20-CoA-20-oxo-LTB4 + AMP + PPi  (peroxisome)
   Genes: ACSL4 or ACSBG1 or ACSL3 or ACSBG2 or SLC27A2 or ACSL1 or ACSL6 or ACSL5 or MEIKIN
   Evidence: PMID 9784915

130. MAR01254, EC 1.3.3.6
   20-CoA-20-oxo-LTB4 + O2 → (18E)-20-oxo-20-CoA-LTB4 + H2O2  (peroxisome)
   Genes: ACOX3 or ACOX1
   Evidence: PMID 12054595

131. MAR01256, EC 4.2.1.17
   (18E)-20-oxo-20-CoA-LTB4 + H2O → 20-CoA-20-oxo-18r-hydroxy-LTB4  (peroxisome)
   Genes: HADHA and EHHADH and ECI1 and ECI2
   Evidence: PMID 12054595

132. MAR01258, EC 1.1.1.35, 1.1.1.211
   20-CoA-20-oxo-18r-hydroxy-LTB4 + NAD+ → 18,20-dioxo-20-CoA-LTB4 + H+ + NADH  (peroxisome)
   Genes: ACAA1 and EHHADH and HSD17B4
   Evidence: PMID 12054595

133. MAR01260, EC 2.3.1.16
   18,20-dioxo-20-CoA-LTB4 + CoA → 18-CoA-18-oxo-dinor-LTB4 + acetyl-CoA  (peroxisome)
   Genes: ACAA1 and MYO5B
   Evidence: PMID 12054595

134. MAR01262, EC 3.1.2.2
   18-CoA-18-oxo-dinor-LTB4 + H2O → CoA + H+ + omega-carboxy-trinor-LTB4  (peroxisome)
   Genes: ACOT7 or ACOT2 or BAAT or ACOT4 or ACOT1 or ACOT6
   Evidence: PMID 11673457

135. MAR01250, EC 6.2.1.3
   20-COOH-LTB4 + ATP + CoA → 20-CoA-20-oxo-LTB4 + AMP + PPi  (endoplasmic reticulum)
   Genes: ACSL4 or ACSBG1 or ACSL3 or ACSBG2 or SLC27A2 or ACSL1 or ACSL6 or ACSL5 or MEIKIN
   Evidence: PMID 9784915 Closed in the default model.

136. MAR01263, EC 6.2.1.3
   10,11-dihydro-LTB4-CoA + AMP + PPi → 10,11-dihydro-LTB4 + ATP + CoA  (cytosol)
   Genes: ACSL4 or ACSBG1 or ACSL3 or ACSBG2 or SLC27A2 or ACSL1 or ACSL6 or ACSL5 or MEIKIN
   Evidence: PMID 9784915 Closed in the default model.

137. MAR01264, EC 6.2.1.3
   10,11-dihydro-LTB4-CoA + AMP + PPi → 10,11-dihydro-LTB4 + ATP + CoA  (mitochondria)
   Genes: ACSL4 or ACSBG1 or ACSL3 or ACSBG2 or SLC27A2 or ACSL1 or ACSL6 or ACSL5 or MEIKIN
   Evidence: PMID 9784915 Closed in the default model.

138. MAR01265, EC 6.2.1.3
   10,11-dihydro-LTB4-CoA + AMP + PPi → 10,11-dihydro-LTB4 + ATP + CoA  (endoplasmic reticulum)
   Genes: ACSL4 or ACSBG1 or ACSL3 or ACSBG2 or SLC27A2 or ACSL1 or ACSL6 or ACSL5 or MEIKIN
   Evidence: PMID 9784915 Closed in the default model.

139. MAR01235, EC 1.14.13.30
   10,11-dihydro-LTB4 + H+ + NADPH + O2 → 20-OH-10,11-dihydro-LTB4 + H2O + NADP+  (endoplasmic reticulum)
   Genes: CYP4F11 or CYP4F22 or CYP4F2 or CYP4F8 or CYP4F3
   Evidence: PMID 9862787, 8244977 Closed in the default model.

140. MAR01237, EC 1.14.13.30
   20-OH-10,11-dihydro-LTB4 + H+ + NADPH + O2 → 10,11-dihydro-20-dihydroxy-LTB4 + H2O + NADP+  (endoplasmic reticulum)
   Genes: CYP4F11 or CYP4F22 or CYP4F2 or CYP4F8 or CYP4F3
   Evidence: PMID 9862787, 8244977 Closed in the default model.

141. MAR01239, EC 1.14.13.30
   10,11-dihydro-20-dihydroxy-LTB4 + H+ + NADPH + O2 → 10,11-dihydro-20-trihydroxy-LTB4 + H2O + NADP+  (endoplasmic reticulum)
   Genes: CYP4F11 or CYP4F22 or CYP4F2 or CYP4F8 or CYP4F3
   Evidence: PMID 9862787, 8244977 Closed in the default model.

142. MAR01270, EC 1.3.3.6
   10,11-dihydro-LTB4-CoA + O2 → 5(S),12(R)-dihydroxy-eicosa-2,8-trans-6,14-cis-tetraenoyl-CoA + H2O2  (mitochondria)
   Genes: ACOX3 or ACOX1
   Evidence: PMID 11368003, 9862787

143. MAR01272, EC 4.2.1.17
   5(S),12(R)-dihydroxy-eicosa-2,8-trans-6,14-cis-tetraenoyl-CoA + H2O → 3(S),5(S),12(R)-trihydroxy-eicosa-8-trans-6,14-cis-trienoyl-CoA  (mitochondria)
   Genes: HADHA and EHHADH and ECHS1
   Evidence: PMID 11368003, 9862787

144. MAR01274, EC 1.1.1.35, 1.1.1.211
   3(S),5(S),12(R)-trihydroxy-eicosa-8-trans-6,14-cis-trienoyl-CoA + NAD+ → 3-oxo-5(S),12(R)-dihydroxy-eicosa-8-trans-6,14-cis-trienoyl-CoA + H+ + NADH  (mitochondria)
   Genes: HSD17B10 and HADHA and HADH
   Evidence: PMID 11368003, 9862787

145. MAR01276, EC 2.3.1.16, 1.1.1.211
   3-oxo-5(S),12(R)-dihydroxy-eicosa-8-trans-6,14-cis-trienoyl-CoA + CoA → 3(S),10(R)-OH-octadeca-6-trans-4,12-cis-trienoyl-CoA + acetyl-CoA  (mitochondria)
   Genes: HADHA and HADHB and ACAA2
   Evidence: PMID 9862787, 11368003

146. MAR01278, EC 3.1.2.2
   3(S),10(R)-OH-octadeca-6-trans-4,12-cis-trienoyl-CoA + H2O → 3(S),10(R)-OH-octadeca-6-trans-4,12-cis-trienoate + CoA + H+  (mitochondria)
   Genes: ACOT7 or ACOT2 or BAAT or ACOT4 or ACOT1 or ACOT6
   Evidence: PMID 11673457

147. MAR01271, EC 1.3.3.6
   10,11-dihydro-LTB4-CoA + O2 → 5(S),12(R)-dihydroxy-eicosa-2,8-trans-6,14-cis-tetraenoyl-CoA + H2O2  (peroxisome)
   Genes: ACOX3 or ACOX1
   Evidence: PMID 11368003, 9862787

148. MAR01273, EC 4.2.1.17
   5(S),12(R)-dihydroxy-eicosa-2,8-trans-6,14-cis-tetraenoyl-CoA + H2O → 3(S),5(S),12(R)-trihydroxy-eicosa-8-trans-6,14-cis-trienoyl-CoA  (peroxisome)
   Genes: HADHA and EHHADH and ECI1 and ECI2
   Evidence: PMID 11368003, 9862787

149. MAR01275, EC 1.1.1.35, 1.1.1.211
   3(S),5(S),12(R)-trihydroxy-eicosa-8-trans-6,14-cis-trienoyl-CoA + NAD+ → 3-oxo-5(S),12(R)-dihydroxy-eicosa-8-trans-6,14-cis-trienoyl-CoA + H+ + NADH  (peroxisome)
   Genes: ACAA1 and EHHADH and HSD17B4
   Evidence: PMID 11368003, 9862787

150. MAR01277, EC 2.3.1.16
   3-oxo-5(S),12(R)-dihydroxy-eicosa-8-trans-6,14-cis-trienoyl-CoA + CoA → 3(S),10(R)-OH-octadeca-6-trans-4,12-cis-trienoyl-CoA + acetyl-CoA  (peroxisome)
   Genes: ACAA1 and MYO5B
   Evidence: PMID 9862787, 11368003

151. MAR01279, EC 3.1.2.2
   3(S),10(R)-OH-octadeca-6-trans-4,12-cis-trienoyl-CoA + H2O → 3(S),10(R)-OH-octadeca-6-trans-4,12-cis-trienoate + CoA + H+  (peroxisome)
   Genes: ACOT7 or ACOT2 or BAAT or ACOT4 or ACOT1 or ACOT6
   Evidence: PMID 11673457

152. MAR01285
   10,11-dihydro-12-epi-LTB4 → 10,11-dihydro-LTB4  (cytosol)
   Evidence: PMID 9862787, 8244977 Closed in the default model.

153. MAR01287, EC 1.14.13.34
   H+ + leukotriene E4 + NADPH + O2 → 20-hydroxy-LTE4 + H2O + NADP+  (peroxisome)
   Evidence: PMID 12054595

154. MAR01288, EC 1.1.1.1
   20-hydroxy-LTE4 + NAD+ → 20-oxo-LTE4 + H+ + NADH  (peroxisome)
   Genes: ADHFE1 or ADH6 or ADH1A or ADH7 or ADH1B or ADH5 or ADH4 or ADH1C
   Evidence: PMID 12054595

155. MAR01289, EC 1.2.1.3
   20-oxo-LTE4 + H2O + NAD+ → 20-COOH-LTE4 + 2 H+ + NADH  (peroxisome)
   Genes: ALDH3A2 or ALDH2 or ALDH1B1 or ALDH9A1 or ALDH7A1
   Evidence: PMID 12054595

156. MAR01290, EC 6.2.1.3
   20-COOH-LTE4-CoA + AMP + PPi ⇌ 20-COOH-LTE4 + ATP + CoA  (peroxisome)
   Genes: ACSL4 or ACSBG1 or ACSL3 or ACSBG2 or SLC27A2 or ACSL1 or ACSL6 or ACSL5 or MEIKIN
   Evidence: PMID 9784915

157. MAR01291, EC 1.3.3.6
   20-COOH-LTE4-CoA + O2 → (18E)-20-oxo-20-CoA-LTE4 + H2O2  (peroxisome)
   Genes: ACOX3 or ACOX1
   Evidence: PMID 12054595

158. MAR01292, EC 4.2.1.17
   (18E)-20-oxo-20-CoA-LTE4 + H2O → 18(R)-hydroxy-20-oxo-20-CoA-LTE4  (peroxisome)
   Genes: HADHA and EHHADH and ECI1 and ECI2
   Evidence: PMID 12054595

159. MAR01293, EC 1.1.1.35, 1.1.1.211
   18(R)-hydroxy-20-oxo-20-CoA-LTE4 + NAD+ → 20-COOH-18-oxo-LTE4-CoA + H+ + NADH  (peroxisome)
   Genes: ACAA1 and EHHADH and HSD17B4
   Evidence: PMID 12054595, 12054595

160. MAR01294, EC 2.3.1.16
   20-COOH-18-oxo-LTE4-CoA + CoA → acetyl-CoA + omega-COOH-dinor-LTE4-CoA  (peroxisome)
   Genes: ACAA1 and MYO5B
   Evidence: PMID 12054595

161. MAR01295, EC 3.1.2.2
   18-COOH-LTE4 + CoA + H+ ⇌ H2O + omega-COOH-dinor-LTE4-CoA  (peroxisome)
   Genes: ACOT7 or ACOT2 or BAAT or ACOT4 or ACOT1 or ACOT6
   Evidence: PMID 11673457

162. MAR01296, EC 1.3.3.6
   O2 + omega-COOH-dinor-LTE4-CoA → 18-COOH-(16E)-dinor-LTE5-CoA + H2O2  (peroxisome)
   Genes: ACAA1 or ACOX3 or ACOX1 or ACOX2
   Evidence: PMID 12054595

163. MAR01297, EC 1.3.1.34
   18-COOH-(15E)-dinor-LTE4-CoA + NADP+ ⇌ 18-COOH-(16E)-dinor-LTE5-CoA + H+ + NADPH  (peroxisome)
   Genes: DECR1 or DECR2
   Evidence: PMID 12054595

164. MAR01298, EC 5.3.3.8
   16e-18-oxo-18-CoA-dinor-LTE4 ⇌ 18-COOH-(15E)-dinor-LTE4-CoA  (peroxisome)
   Genes: HADHA and EHHADH and ECI1 and ECI2
   Evidence: PMID 12054595

165. MAR01299, EC 4.2.1.17
   16e-18-oxo-18-CoA-dinor-LTE4 + H2O → 16(S)-hydroxy-18-oxo-18-CoA-LTE4  (peroxisome)
   Genes: HADHA and EHHADH and ECI1 and ECI2
   Evidence: PMID 12054595

166. MAR01300, EC 1.1.1.35, 1.1.1.211
   16(S)-hydroxy-18-oxo-18-CoA-LTE4 + NAD+ → 16,18-oxo-18-CoA-dinor-LTE4 + H+ + NADH  (peroxisome)
   Genes: ACAA1 and EHHADH and HSD17B4
   Evidence: PMID 12054595, 12054595

167. MAR01301, EC 2.3.1.16
   16e-18-oxo-18-CoA-dinor-LTE4 + CoA + H2O → acetyl-CoA + 5 H+ + omega-COOH-tetranor-LTE3-CoA  (peroxisome)
   Genes: ACAA1 and MYO5B

168. MAR01303, EC 1.3.3.6
   3 H+ + O2 + omega-COOH-tetranor-LTE3-CoA → (13E)-tetranor-16-oxo-16-CoA-LTE4 + H2O2  (peroxisome)
   Genes: ACOX3 or ACOX1

169. MAR01304, EC 3.1.2.2
   (13E)-tetranor-16-oxo-16-CoA-LTE4 + H2O → (13E)-tetranor-16-carboxy-LTE4 + CoA + H+  (peroxisome)
   Genes: ACOT7 or ACOT2 or BAAT or ACOT4 or ACOT1 or ACOT6
   Evidence: PMID 11673457